Pyrimidine metabolism in Thermoanaerobacter wiegelii Rt8.B1
Subsystem of KBase model GCF_000147695.2, a genome-scale metabolic model of Thermoanaerobacter wiegelii Rt8.B1. It holds 44 reactions and 29 genes.
The model file names no subsystems; reactions are grouped by the subsystem or pathway that their identifiers have in BiGG, VMH, KEGG or MetaCyc, so a group may be only a fragment of its pathway.

- ATP + CMP + H+ <=> ADP + CDP in the cytosol. ATP:CMP phosphotransferase (EC 2.7.4.14, 2.7.4.25), encoded by THEWI_RS06490.
- ATP + CDP <=> ADP + CTP in the cytosol. ATP:CDP phosphotransferase (EC 2.7.4.6), encoded by THEWI_RS04270.
- CTP + trdrd => H2O + dCTP + trdox in the cytosol. 2'-Deoxyuridine 5'-triphosphate:oxydized-thioredoxin 2'-oxidoreductase (EC 1.17.4.2), encoded by THEWI_RS09080.
- ATP + dCDP <=> ADP + dCTP in the cytosol. ATP:dCDP phosphotransferase (EC 2.7.4.6), encoded by THEWI_RS04270.
- NADPH + H+ + trdox <=> NADP + trdrd in the cytosol. NADPH:oxidized-thioredoxin oxidoreductase (EC 1.6.4.5, 1.8.1.9), encoded by THEWI_RS10940.
- UTP + trdrd => H2O + dUTP + trdox in the cytosol. 2'-Deoxyuridine 5'-triphosphate:oxydized-thioredoxin 2'-oxidoreductase (EC 1.17.4.2), encoded by THEWI_RS09080.
- ATP + dUDP <=> ADP + dUTP in the cytosol. ATP:dUDP phosphotransferase (EC 2.7.4.6), encoded by THEWI_RS04270.
- H2O + dUTP => PPi + 2 H+ + dUMP in the cytosol. dUTP nucleotidohydrolase (EC 3.6.1.19, 3.6.1.23), encoded by THEWI_RS06665.
- ATP + Deoxyuridine <=> ADP + H+ + dUMP in the cytosol. ATP:deoxyuridine 5'-phosphotransferase (EC 2.7.1.21), encoded by THEWI_RS00785.
- H2O + dUMP => Phosphate + Deoxyuridine in the cytosol. 2'-Deoxyuridine 5'-monophosphate phosphohydrolase (EC 3.1.3.5), encoded by THEWI_RS01960 or THEWI_RS06430.
- Phosphate + Deoxyuridine <=> Uracil + deoxyribose-1-phosphate in the cytosol. deoxyuridine:orthophosphate 2-deoxy-D-ribosyltransferase (EC 2.4.2.1, 2.4.2.23, 2.4.2.3), encoded by THEWI_RS08385 or THEWI_RS02560.
- Uracil + ribose-5-phosphate => H2O + Pseudouridine 5'-phosphate in the cytosol. uracil hydro-lyase (adding D-ribose 5-phosphate;pseudouridine-5'-phosphate-forming) (EC 3.2.-.-, 4.2.1.70), encoded by (THEWI_RS11110 and THEWI_RS06695) or (THEWI_RS06395 and THEWI_RS07420 and THEWI_RS00365).
- Uracil + PRPP => PPi + H+ + UMP in the cytosol. UMP:diphosphate phospho-alpha-D-ribosyltransferase (EC 2.4.2.9), encoded by THEWI_RS00825 and THEWI_RS07410.
- H2O + UMP => Phosphate + Uridine in the cytosol. Uridine 5'-monophosphate phosphohydrolase (EC 3.1.3.5), encoded by THEWI_RS01960.
- Phosphate + Uridine <=> Uracil + Ribose 1-phosphate in the cytosol. Uridine:phosphate alpha-D-ribosyltransferase (EC 2.4.2.2, 2.4.2.3), encoded by THEWI_RS02560.
- Phosphate + Cytidine <=> Cytosine + Ribose 1-phosphate in the cytosol. Cytidine:orthophosphate alpha-D-ribosyltransferase (EC 2.4.2.2), encoded by THEWI_RS02560.
- GTP + Uridine <=> GDP + H+ + UMP in the cytosol. GTP:uridine 5'-phosphotransferase (EC 2.7.1.48), encoded by THEWI_RS08530.
- ATP + Uridine <=> ADP + H+ + UMP in the cytosol. ATP:uridine 5'-phosphotransferase (EC 2.7.1.48), encoded by THEWI_RS08530.
- ITP + Uridine <=> H+ + IDP + UMP in the cytosol. ITP:uridine 5'-phosphotransferase (EC 2.7.1.48), encoded by THEWI_RS08530.
- ITP + Cytidine <=> CMP + H+ + IDP in the cytosol. ITP:cytidine 5'-phosphotransferase (EC 2.7.1.48), encoded by THEWI_RS06490.
- ATP + H+ + UMP => ADP + UDP in the cytosol. ATP:UMP phosphotransferase (EC 2.7.4.14, 2.7.4.22, 2.7.4.4), no gene assigned.
- 5-10-Methylenetetrahydrofolate + dUMP => dTMP + Dihydrofolate in the cytosol. 5,10-Methylenetetrahydrofolate:dUMP C-methyltransferase (EC 2.1.1.45), no gene assigned.
- H2O + dTMP => Phosphate + Thymidine in the cytosol. Thymidylate 5'-phosphohydrolase (EC 3.1.3.35, 3.1.3.5), encoded by THEWI_RS01960.
- ATP + Thymidine <=> ADP + H+ + dTMP in the cytosol. ATP:thymidine 5'-phosphotransferase (EC 2.7.1.21), encoded by THEWI_RS00785.
- ATP + H+ + dTMP <=> ADP + dTDP in the cytosol. ATP:dTMP phosphotransferase (EC 2.7.4.12, 2.7.4.13, 2.7.4.9), encoded by THEWI_RS00550.
- ATP + dTDP <=> ADP + TTP in the cytosol. ATP:dTDP phosphotransferase (EC 2.7.4.6), encoded by THEWI_RS04270.
- ATP + NH3 + UTP <=> ADP + Phosphate + CTP + 2 H+ in the cytosol. UTP:ammonia ligase(ADP-forming) (EC 6.3.4.2), encoded by THEWI_RS12940.
- ATP + H+ + dCMP <=> ADP + dCDP in the cytosol. ATP:dCMP phosphotransferase (EC 2.7.4.14, 2.7.4.25), encoded by THEWI_RS06490.
- H2O + dCMP => Phosphate + Deoxycytidine in the cytosol. 2'-Deoxycytidine 5'-monophosphate phosphohydrolase (EC 3.1.3.-, 3.1.3.5), encoded by THEWI_RS01960.
- H2O + H+ + Deoxycytidine => NH3 + Deoxyuridine in the cytosol. Deoxycytidine aminohydrolase (EC 3.5.4.14, 3.5.4.5), encoded by THEWI_RS02550.
- H2O + H+ + dCMP => NH3 + dUMP in the cytosol. dCMP aminohydrolase (EC 3.5.4.12), encoded by THEWI_RS00830.
- PRPP + Orotate => PPi + H+ + Orotidylic acid in the cytosol. Orotidine-5'-phosphate:diphosphate phospho-alpha-D-ribosyl-transferase (EC 2.4.2.10), encoded by THEWI_RS07380.
- H+ + Orotidylic acid => CO2 + UMP in the cytosol. orotidine-5'-phosphate carboxy-lyase (UMP-forming) (EC 4.1.1.23), encoded by THEWI_RS07395.
- H2O + S-Dihydroorotate <=> H+ + N-Carbamoyl-L-aspartate in the cytosol. (S)-Dihydroorotate amidohydrolase (EC 3.5.2.3), encoded by THEWI_RS07400.
- H2O + CMP => Phosphate + Cytidine in the cytosol. Cytidine-5'-monophosphate phosphohydrolase (EC 3.1.3.5, 3.1.3.91), encoded by THEWI_RS01960.
- GTP + Cytidine <=> GDP + CMP + H+ in the cytosol. GTP:cytidine 5'-phosphotransferase (EC 2.7.1.-, 2.7.1.48), encoded by THEWI_RS08530.
- ATP + Cytidine <=> ADP + CMP + H+ in the cytosol. ATP:cytidine 5'-phosphotransferase (EC 2.7.1.-, 2.7.1.213, 2.7.1.48), encoded by THEWI_RS08530.
- UTP + Cytidine <=> UDP + CMP + H+ in the cytosol. UTP:cytidine 5'-phosphotransferase (EC 2.7.1.48), encoded by THEWI_RS08530.
- H2O + H+ + Cytidine => NH3 + Uridine in the cytosol. Cytidine aminohydrolase (EC 3.5.4.5), encoded by THEWI_RS02550.
- H2O + UppppU => UTP + H+ + UMP in the cytosol. P1,P4-bis(5'-uridyl)-tetraphosphate uridylohydrolase (EC 3.6.1.17), encoded by THEWI_RS05195.
- H2O + ATP + L-Glutamine + UTP => ADP + Phosphate + L-Glutamate + CTP + 2 H+ in the cytosol. UTP:L-glutamine amido-ligase (ADP-forming) (EC 6.3.4.2), encoded by THEWI_RS12940.
- ATP + UDP <=> ADP + UTP in the cytosol. ATP:UDP phosphotransferase (EC 2.7.4.6), encoded by THEWI_RS04270.
- H2O + 2 ATP + L-Glutamine + H2CO3 => 2 ADP + Phosphate + L-Glutamate + 2 H+ + Carbamoylphosphate in the cytosol. hydrogen-carbonate:L-glutamine amido-ligase (ADP-forming, carbamate-phosphorylating) (EC 6.3.5.5), encoded by THEWI_RS12495 and THEWI_RS12500.
- L-Aspartate + Carbamoylphosphate => Phosphate + H+ + N-Carbamoyl-L-aspartate in the cytosol. Carbamoyl-phosphate:L-aspartate carbamoyltransferase (EC 2.1.3.2), encoded by THEWI_RS07405.